cis-vaccenate biosynthesis in Acutalibacter muris
Subsystem of KB18 (AGStecher/OMM12-Resource), a genome-scale metabolic model of Acutalibacter muris. It holds 52 reactions and 6 genes.

reaction | equation | compartment | EC | gene rule | PMID
rxn05324_c0: Dodecanoyl-[acyl-carrier protein]:malonyl-CoA C-acyltransferase(decarboxylating, oxoacyl- and enoyl-reducing) | H+ + NADH + (2E)-Dodecenoyl-[acp] → NAD + Dodecanoyl-ACP | cytosol | 1.3.1.9 | QQR28500_1 or QQR29184_1 | -
rxn05345_c0: dodecanoyl-[acyl-carrier-protein]:malonyl-[acyl-carrier-protein] C-acyltransferase (decarboxylating) | H+ + Dodecanoyl-ACP + Malonyl-acyl-carrierprotein- → CO2 + 3-oxotetradecanoyl-acp + ACP | cytosol | 2.3.1.179, 2.3.1.41 | QQR28498_1 or QQR28501_1 or QQR29184_1 | -
rxn05342_c0: (3R)-3-Hydroxytetradecanoyl-[acyl-carrier-protein]:NADP+ oxidoreductase | NADP + HMA ⇌ H+ + NADPH + 3-oxotetradecanoyl-acp | cytosol | 2.3.1.86 | QQR29184_1 or QQR32060_1 | -
rxn06556_c0: Dodecanoyl-[acyl-carrier-protein] hydrolase | H2O + Dodecanoyl-ACP → H+ + ACP + ddca | cytosol | 3.1.2.21 | QQR30968_1 | -
rxn05329_c0: (3R)-3-Hydroxybutanoyl-[acyl-carrier-protein] hydro-lyase | (R)-3-Hydroxybutanoyl-[acyl-carrier protein] → H2O + But-2-enoyl-[acyl-carrier protein] | cytosol | 4.2.1.59, 4.2.1.58, 4.2.1.60, 4.2.1.61 | - | -
rxn05322_c0: Butyryl-[acyl-carrier protein]:malonyl-CoA C-acyltransferase(decarboxylating, oxoacyl- and enoyl-reducing) | H+ + NADH + But-2-enoyl-[acyl-carrier protein] → NAD + Butyryl-ACP | cytosol | 1.3.1.9 | QQR28500_1 or QQR29184_1 | -
rxn05346_c0: butyryl-[acyl-carrier protein]:malonyl-[acyl-carrier-protein] C-acyltransferase (decarboxylating) | H+ + Butyryl-ACP + Malonyl-acyl-carrierprotein- → CO2 + 3-Oxohexanoyl-[acp] + ACP | cytosol | 2.3.1.179, 2.3.1.41 | QQR28498_1 or QQR28501_1 or QQR29184_1 | -
rxn05337_c0: (3R)-3-Hydroxyhexanoyl-[acyl-carrier-protein]:NADP+ oxidoreductase | NADP + D-3-Hydroxyhexanoyl-[acp] ⇌ H+ + NADPH + 3-Oxohexanoyl-[acp] | cytosol | 2.3.1.86 | QQR29184_1 or QQR32060_1 | -
rxn07981_c0: 3-hydroxyacyl-[acyl-carrier-protein] dehydratase (n-C4:0) | (R)-3-Hydroxyacyl-[acyl-carrier protein] ⇌ H2O + But-2-enoyl-[acyl-carrier protein] | cytosol | 4.2.1.59, 4.2.1.58, 4.2.1.60, 4.2.1.61 | - | -
rxn05330_c0: (3R)-3-Hydroxybutanoyl-[acyl-carrier-protein] hydro-lyase | D-3-Hydroxyhexanoyl-[acp] ⇌ H2O + (2E)-Hexenoyl-[acp] | cytosol | 2.3.1.86 | QQR29184_1 | -
rxn05326_c0: Hexanoyl-[acyl-carrier protein]:malonyl-CoA C-acyltransferase(decarboxylating, oxoacyl- and enoyl-reducing) | H+ + NADH + (2E)-Hexenoyl-[acp] → NAD + Hexanoyl-ACP | cytosol | 1.3.1.9 | QQR28500_1 or QQR29184_1 | -
rxn05350_c0: hexanoyl-[acyl-carrier protein]:malonyl-[acyl-carrier-protein] C-acyltransferase (decarboxylating) | H+ + Hexanoyl-ACP + Malonyl-acyl-carrierprotein- → CO2 + 3-oxooctanoyl-acp + ACP | cytosol | 2.3.1.179, 2.3.1.41 | QQR28498_1 or QQR28501_1 or QQR29184_1 | -
rxn05341_c0: (3R)-3-Hydroxyoctanoyl-[acyl-carrier-protein]:NADP+ oxidoreductase | NADP + (R)-3-Hydroxyoctanoyl-[acyl-carrier protein] ⇌ H+ + NADPH + 3-oxooctanoyl-acp | cytosol | 2.3.1.86 | QQR29184_1 or QQR32060_1 | -
rxn05332_c0: (3R)-3-Hydroxypalmitoyl-[acyl-carrier-protein] hydro-lyase | R-3-hydroxypalmitoyl-acyl-carrierprotein- ⇌ H2O + (2E)-Hexadecenoyl-[acp] | cytosol | 2.3.1.86 | QQR29184_1 | -
rxn05328_c0: Hexadecanoyl-[acyl-carrier protein]:malonyl-CoA C-acyltransferase(decarboxylating, oxoacyl- and enoyl-reducing) | H+ + NADH + (2E)-Hexadecenoyl-[acp] → NAD + hexadecanoyl-acp | cytosol | 1.3.1.9 | QQR28500_1 or QQR29184_1 | -
rxn08392_c0: trans hexadecenoyl-[acp] reductase | H+ + NADH + (2E)-Hexadecenoyl-[acp] → NAD + Palmitoyl-ACP | cytosol | 1.3.1.9 | QQR28500_1 | -
rxn05334_c0: (3R)-3-Hydroxybutanoyl-[acyl-carrier-protein] hydro-lyase | (R)-3-Hydroxyoctanoyl-[acyl-carrier protein] → H2O + (2E)-Octenoyl-[acp] | cytosol | 2.3.1.86 | QQR29184_1 | -
rxn05325_c0: Octanoyl-[acyl-carrier protein]:malonyl-CoA C-acyltransferase(decarboxylating, oxoacyl- and enoyl-reducing) | H+ + NADH + (2E)-Octenoyl-[acp] → NAD + Octanoyl-ACP | cytosol | 1.3.1.9 | QQR28500_1 or QQR29184_1 | -
rxn05343_c0: Octanoyl-[acyl-carrier protein]:malonyl-[acyl-carrier-protein] C-acyltransferase (decarboxylating) | H+ + Octanoyl-ACP + Malonyl-acyl-carrierprotein- → CO2 + 3-oxodecanoyl-acp + ACP | cytosol | 2.3.1.179, 2.3.1.41 | QQR28498_1 or QQR28501_1 or QQR29184_1 | -
rxn05338_c0: (3R)-3-Hydroxydecanoyl-[acyl-carrier-protein]:NADP+ oxidoreductase | H+ + NADPH + 3-oxodecanoyl-acp → NADP + (R)-3-Hydroxydecanoyl-[acyl-carrier protein] | cytosol | 2.3.1.86 | QQR29184_1 or QQR32060_1 | -
rxn05333_c0: (3R)-3-Hydroxybutanoyl-[acyl-carrier-protein] hydro-lyase | (R)-3-Hydroxydecanoyl-[acyl-carrier protein] ⇌ H2O + (2E)-Decenoyl-[acp] | cytosol | 2.3.1.86 | QQR29184_1 | -
rxn05327_c0: Decanoyl-[acyl-carrier protein]:malonyl-CoA C-acyltransferase(decarboxylating, oxoacyl- and enoyl-reducing) | H+ + NADH + (2E)-Decenoyl-[acp] → NAD + Decanoyl-ACP | cytosol | 1.3.1.9 | QQR28500_1 or QQR29184_1 | -
rxn05348_c0: Decanoyl-[acyl-carrier protein]:malonyl-[acyl-carrier-protein] C-acyltransferase (decarboxylating) | H+ + Decanoyl-ACP + Malonyl-acyl-carrierprotein- → CO2 + 3-oxododecanoyl-acp + ACP | cytosol | 2.3.1.179, 2.3.1.41 | QQR28498_1 or QQR28501_1 or QQR29184_1 | -
rxn05340_c0: (3R)-3-Hydroxydodecanoyl-[acyl-carrier-protein]:NADP+ oxidoreductase | NADP + D-3-Hydroxydodecanoyl-[acp] ⇌ H+ + NADPH + 3-oxododecanoyl-acp | cytosol | 2.3.1.86 | QQR29184_1 or QQR32060_1 | -
rxn08433_c0: fatty-acyl-ACP hydrolase | H2O + Decanoyl-ACP → H+ + ACP + Decanoate | cytosol | 3.1.2.14 | - | -
rxn08438_c0: fatty-acyl-ACP hydrolase | H2O + Octanoyl-ACP → H+ + ACP + octanoate | cytosol | 3.1.2.14 | - | -
rxn05335_c0: (3R)-3-Hydroxypalmitoyl-[acyl-carrier-protein] hydro-lyase | HMA ⇌ H2O + (2E)-Tetradecenoyl-[acp] | cytosol | 2.3.1.86 | QQR29184_1 | -
rxn05323_c0: Tetradecanoyl-[acyl-carrier protein]:malonyl-CoA C-acyltransferase(decarboxylating, oxoacyl- and enoyl-reducing) | H+ + NADH + (2E)-Tetradecenoyl-[acp] → NAD + Myristoyl-ACP | cytosol | 1.3.1.9 | QQR28500_1 or QQR29184_1 | -
rxn05344_c0: Tetradecanoyl-[acyl-carrier protein]:malonyl-[acyl-carrier-protein] C-acyltransferase (decarboxylating) | H+ + Myristoyl-ACP + Malonyl-acyl-carrierprotein- → CO2 + 3-oxohexadecanoyl-acp + ACP | cytosol | 2.3.1.179, 2.3.1.41 | QQR28498_1 or QQR28501_1 or QQR29184_1 | -
rxn05336_c0: (3R)-3-Hydroxypalmitoyl-[acyl-carrier-protein]:NADP+ oxidoreductase | NADP + R-3-hydroxypalmitoyl-acyl-carrierprotein- ⇌ H+ + NADPH + 3-oxohexadecanoyl-acp | cytosol | 2.3.1.86 | QQR29184_1 or QQR32060_1 | -
rxn08434_c0: fatty-acyl-ACP hydrolase | H2O + Myristoyl-ACP → H+ + ACP + Myristic acid | cytosol | 3.1.2.14 | - | -
rxn05339_c0: (3R)-3-Hydroxybutanoyl-[acyl-carrier protein]:NADP+ oxidoreductase | NADP + (R)-3-Hydroxybutanoyl-[acyl-carrier protein] ⇌ H+ + NADPH + Acetoacetyl-ACP | cytosol | 2.3.1.86 | QQR29184_1 or QQR32060_1 | -
rxn05347_c0: Acyl-[acyl-carrier-protein]:malonyl-[acyl-carrier-protein] C-acyltransferase (decarboxylating) | H+ + Malonyl-acyl-carrierprotein- + Acetyl-ACP → CO2 + Acetoacetyl-ACP + ACP | cytosol | 2.3.1.179, 2.3.1.41 | QQR28498_1 or QQR28501_1 or QQR29184_1 | -
rxn05994_c0: acyl-[acyl-carrier-protein]:NAD+ oxidoreductase | H+ + NADH + trans-2,3-Dehydroacyl-[acyl-carrier protein] → NAD + Acyl-[acyl-carrier protein] | cytosol | 1.3.1.9 | QQR28500_1 | -
rxn06698_c0: (3R)-3-Hydroxypalmitoyl-[acyl-carrier protein] hydro-lyase | R-3-hydroxypalmitoyl-acyl-carrierprotein- ⇌ H2O + 2-Hexadecenoyl-[acyl-carrier protein] | cytosol | 4.2.1.59, 4.2.1.58, 4.2.1.60, 4.2.1.61 | - | -
rxn07579_c0: rxn07579 | H+ + NADH + (2E)-Octadecenoyl-[acp] → NAD + Stearoyl-[acyl-carrier protein] | cytosol | 1.3.1.9 | QQR28500_1 | -
rxn34724_c0: RXN-9548 | H2O + Stearoyl-[acyl-carrier protein] → H+ + ACP + ocdca | cytosol | 3.1.2.14 | - | -
rxn07987_c0: 3-oxoacyl-[acyl-carrier-protein] reductase (n-C12:1) | H+ + NADPH + 3-oxo-cis-dodec-5-enoyl-[acyl-carrier protein] ⇌ NADP + (R)-3-hydroxy-cis-dodec-5-enoyl-[acyl-carrier protein] | cytosol | 1.1.1.100 | QQR32060_1 | -
rxn07976_c0: 3-hydroxyacyl-[acyl-carrier-protein] dehydratase (n-C12:1) | (R)-3-hydroxy-cis-dodec-5-enoyl-[acyl-carrier protein] → H2O + trans-3-cis-5-dodecenoyl-[acyl-carrier protein] | cytosol | 4.2.1.59, 4.2.1.58, 4.2.1.60, 4.2.1.61 | - | -
rxn08386_c0: enoyl-[acyl-carrier-protein] reductase (NADH) (n-C12:1) | H+ + NADH + trans-3-cis-5-dodecenoyl-[acyl-carrier protein] ⇌ NAD + cis-dodec-5-enoyl-[acyl-carrier protein] | cytosol | 1.3.1.9 | QQR28500_1 | -
rxn07989_c0: 3-oxoacyl-[acyl-carrier-protein] reductase (n-C14:1) | H+ + NADPH + 3-oxo-cis-myristol-7-eoyl-[acyl-carrier protein] ⇌ NADP + (R)-3-hydroxy-cis-myristol-7-eoyl-[acyl-carrier protein] | cytosol | 1.1.1.100 | QQR32060_1 | -
rxn07977_c0: 3-hydroxyacyl-[acyl-carrier-protein] dehydratase (n-C14:1) | (R)-3-hydroxy-cis-myristol-7-eoyl-[acyl-carrier protein] → H2O + trans-3-cis-7-myristoleoyl-[acyl-carrier protein] | cytosol | 4.2.1.59, 4.2.1.58, 4.2.1.60, 4.2.1.61 | - | -
rxn08390_c0: enoyl-[acyl-carrier-protein] reductase (NADH) (n-C14:1) | H+ + NADH + trans-3-cis-7-myristoleoyl-[acyl-carrier protein] ⇌ NAD + Tetradecenoyl-ACP | cytosol | 1.3.1.9 | QQR28500_1 | -
rxn07991_c0: 3-oxoacyl-[acyl-carrier-protein] reductase (n-C16:1) | H+ + NADPH + 3-oxo-cis-palm-9-eoyl-[acyl-carrier protein] ⇌ NADP + (R)-3-hydroxy-cis-palm-9-eoyl-[acyl-carrier protein] | cytosol | 1.1.1.100 | QQR32060_1 | -
rxn07978_c0: 3-hydroxyacyl-[acyl-carrier-protein] dehydratase (n-C16:1) | (R)-3-hydroxy-cis-palm-9-eoyl-[acyl-carrier protein] → H2O + trans-3-cis-9-palmitoleoyl-[acyl-carrier protein] | cytosol | 4.2.1.59, 4.2.1.58, 4.2.1.60, 4.2.1.61 | - | -
rxn08394_c0: enoyl-[acyl-carrier-protein] reductase (NADH) (n-C16:1) | H+ + NADH + trans-3-cis-9-palmitoleoyl-[acyl-carrier protein] ⇌ NAD + Hexadecenoyl-ACP | cytosol | 1.3.1.9 | QQR28500_1 | -
rxn07992_c0: 3-oxoacyl-[acyl-carrier-protein] reductase (n-C18:0) | H+ + NADPH + 3-Oxooctadecanoyl-[acyl-carrier protein] ⇌ NADP + R-3-Hydroxyoctadecanoyl-acyl-carrierprotein- | cytosol | 1.1.1.100 | QQR32060_1 | -
rxn07979_c0: 3-hydroxyacyl-[acyl-carrier-protein] dehydratase (n-C18:0) | R-3-Hydroxyoctadecanoyl-acyl-carrierprotein- → H2O + trans-octadec-2-enoyl-[acyl-carrier protein] | cytosol | 4.2.1.59, 4.2.1.58, 4.2.1.60, 4.2.1.61 | - | -
rxn07993_c0: 3-oxoacyl-[acyl-carrier-protein] reductase (n-C18:1) | H+ + NADPH + 3-oxo-cis-vacc-11-enoyl-[acyl-carrier protein] ⇌ NADP + (R)-3-hydroxy-cis-vacc-11-enoyl-[acyl-carrier protein] | cytosol | 1.1.1.100 | QQR32060_1 | -
rxn07980_c0: 3-hydroxyacyl-[acyl-carrier-protein] dehydratase (n-C18:1) | (R)-3-hydroxy-cis-vacc-11-enoyl-[acyl-carrier protein] → H2O + trans-3-cis-11-vacceoyl-[acyl-carrier protein] | cytosol | 4.2.1.59, 4.2.1.58, 4.2.1.60, 4.2.1.61 | - | -
rxn08398_c0: enoyl-[acyl-carrier-protein] reductase (NADH) (n-C18:1) | H+ + NADH + trans-3-cis-11-vacceoyl-[acyl-carrier protein] ⇌ NAD + Octadecenoyl-ACP | cytosol | 1.3.1.9 | QQR28500_1 | -
rxn09456_c0: fatty-acyl-ACP hydrolase | H2O + Octadecanoyl-ACP → H+ + ACP + ocdca | cytosol | 3.1.2.14 | - | -

Genes: QQR28500_1, QQR29184_1, QQR32060_1, QQR28498_1, QQR28501_1, QQR30968_1